Cysteine and methionine metabolism in Mobiluncus mulieris ATCC 35239
Subsystem of 871571.3 (emmamglass/ProbioticsAndWomensHealth), a genome-scale metabolic model of Mobiluncus mulieris ATCC 35239. It holds 22 reactions and 25 genes.
The model file names no subsystems; reactions are grouped by the subsystem or pathway that their identifiers have in BiGG, VMH, KEGG or MetaCyc, so a group may be only a fragment of its pathway.
Gene identifiers with a prefix, such as mcu:HMPREF0573_11497, appear to be sequence matches in KEGG and can belong to other species.

1. Serine Acetyltransferase (rxn27109_c), EC 2.3.1.30
   Acetyl-CoA + L-Serine <-> O-Acetyl-L-serine + CoA  (cytosol)
   Genes: mcu:HMPREF0573_11497 or mpl:Mpal_1220 or hdl:HALDL1_12345

2. Cysteine Synthase (rxn32343_c), EC 2.5.1.47, 2.5.1.65
   H2S + O-Acetyl-L-serine -> Acetate + L-Cysteine  (cytosol)
   Genes: mcu:HMPREF0573_11498

3. L-Cysteine Hydrogen-Sulfide-Lyase (Deaminating; Pyruvate-Forming) (rxn33352_c), EC 4.1.99.1, 4.4.1.1, 4.4.1.28
   H2O + L-Cysteine -> NH3 + Pyruvate + H+ + H2S  (cytosol)
   Genes: tez:BKM78_06195 or xyl:ET495_00170

4. L-Cystine L-Cysteine-Lyase (Deaminating) (rxn01735_c), EC 4.4.1.1, 4.4.1.8
   L-Cystine + H2O <-> Thiocysteine + NH3 + Pyruvate  (cytosol)
   Genes: tez:BKM78_06195 or xyl:ET495_00170

5. O-Acetyl-L-Homoserine:Hydrogen Sulfide S-(3-Amino-3-Carboxypropyl)Transferase (rxn35281_c), EC 2.5.1.49, 4.2.99.10
   H2S + O-Acetyl-L-homoserine -> Acetate + Homocysteine  (cytosol)
   Genes: mcu:HMPREF0573_10420

6. 5-Methyltetrahydropteroyltriglutamate---Homocysteine S-Methyltransferase (rxn35284_c), EC 2.1.1.14
   Homocysteine + 5-Methyltetrahydropteroyltri-L-glutamate -> L-Methionine + Tetrahydropteroyltri-L-glutamate  (cytosol)
   Genes: mcu:HMPREF0573_10422

7. Methionine Adenosyltransferase (rxn28979_c), EC 2.5.1.6
   H2O + ATP + L-Methionine -> Phosphate + PPi + S-Adenosyl-L-methionine + H+  (cytosol)
   Genes: mcu:HMPREF0573_11706 or cax:CATYP_09685

8. DNA (cytosine-5-)-methyltransferase (rxn35283_c), EC 2.1.1.37
   DNA cytosine + S-Adenosyl-L-methionine <-> DNA 5-methylcytosine + S-Adenosyl-homocysteine + H+  (cytosol)
   Genes: sgq:SGLAD_v1c04160 or nae:BHE16_09750 or sbe:RAAC3_TM7C01G0901 or djj:COP05_01960 or mbh:MMB_0688 or echg:FY206_05140

9. S-Adenosyl-L-homocysteine homocysteinylribohydrolase (rxn00143_c), EC 3.2.2.9
   H2O + S-Adenosyl-homocysteine <-> S-Ribosylhomocysteine + Adenine  (cytosol)
   Genes: tbw:NCTC13354_01088 or mcu:HMPREF0573_10602

10. S-Methyl-5'-Thioadenosine:Phosphate S-Methyl-5-Thio-Alpha-D-Ribosyl-Transferase (rxn01022_c), EC 2.4.2.28
   methylthioribose-1-phosphate + Adenine -> 5-Methylthioadenosine + Phosphate  (cytosol)
   Genes: thef:E1B22_09150

11. 5'-methylthioadenosine nucleosidase (rxn30734_c), EC 3.2.2.16, 3.2.2.9
   H2O + 5-Methylthioadenosine <-> 5-Methylthio-D-ribose + Adenine  (cytosol)
   Genes: tbw:NCTC13354_01088 or mcu:HMPREF0573_10602

12. S-(5-deoxy-D-ribos-5-yl)-L-homocysteine homocysteine-lyase[(4S)-4,5-dihydroxypentan-2,3-dione-forming] (rxn14169_c), EC 4.4.1.21
   S-Ribosylhomocysteine -> N-(3-Oxododecanoyl)homoserine lactone + Homocysteine  (cytosol)
   Genes: mcu:HMPREF0573_10603

13. 5-Methyltetrahydrofolate--Homocysteine S-Methyltransferase (rxn32052_c), EC 2.1.1.13
   Homocysteine + 5-Methyltetrahydrofolate <-> L-Methionine + Tetrahydrofolate  (cytosol)

14. CGT (rxn34671_c), EC 2.6.1.1, 2.6.1.3
   L-Glutamate + Mercaptopyruvate <-> 2-Oxoglutarate + L-Cysteine  (cytosol)
   Genes: mcu:HMPREF0573_11145

15. L-Cysteate:2-oxoglutarate aminotransferase (rxn33740_c), EC 2.6.1.1
   L-Cysteate + 2-Oxoglutarate <-> 3-Sulfopyruvate + L-Glutamate  (cytosol)
   Genes: mcu:HMPREF0573_11145

16. 3-Sulfino-L-Alanine:2-Oxoglutarate Aminotransferase (rxn33295_c), EC 2.6.1.1
   3-Sulfinoalanine + 2-Oxoglutarate <-> 3-Sulfinopyruvate + L-Glutamate  (cytosol)
   Genes: mcu:HMPREF0573_11145

17. (R)-2-hydroxyacid:NAD+ oxidoreductase (rxn04934_c), EC 1.1.1.272, 1.1.1.337
   (2R)-3-Sulfolactate + NAD <-> NADH + H+ + 3-Sulfopyruvate  (cytosol)
   Genes: mcu:HMPREF0573_10269

18. Homoserine O-Succinyltransferase (rxn33981_c), EC 2.3.1.46
   L-Homoserine + Succinyl-CoA -> O-Succinyl-L-homoserine + CoA  (cytosol)
   Genes: mcu:HMPREF0573_10423

19. Acetyl-CoA:L-homoserine O-acetyltransferase (rxn01303_c), EC 2.3.1.31
   Acetyl-CoA + L-Homoserine -> O-Acetyl-L-homoserine + CoA  (cytosol)
   Genes: mcu:HMPREF0573_10423

20. L-Serine hydro-lyase (deaminating) (rxn00426_c), EC 4.3.1.17
   L-Serine <-> Dehydroalanine + H2O  (cytosol)
   Genes: mcu:HMPREF0573_11749

21. Beta-cystathionase (rxn30634_c), EC 4.4.1.8
   (2R)-2-azaniumyl-4-{[(2R)-2-azaniumyl-2-carboxylatoethyl]sulfanyl}butanoate + H2O -> NH3 + Pyruvate + Homocysteine  (cytosol)
   Genes: tez:BKM78_06195 or xyl:ET495_00170

22. 3-Mercaptolactate:NAD+ oxidoreductase (rxn02228_c), EC 1.1.1.27
   3-Mercaptolactate + NAD <-> Mercaptopyruvate + NADH + H+  (cytosol)
   Genes: avu:BK816_05760